KBase model GCF_000023225.1: Purine metabolism
Organism: Desulfomicrobium baculatum DSM 4028
50 reactions and 36 genes.
The model file names no subsystems; reactions are grouped by the subsystem or pathway that their identifiers have in BiGG, VMH, KEGG or MetaCyc, so a group may be only a fragment of its pathway.

reaction | equation | compartment | EC | gene rule | PMID
guanosine-3',5'-bis(diphosphate) 3'-diphosphohydrolase | H2O + Guanosine 3',5'-bis(diphosphate) → PPi + GDP | cytosol | 3.1.7.2 | DBAC_RS02230 | -
ATP:AMP phosphotransferase | ATP + AMP + H+ ⇌ 2 ADP | cytosol | 2.7.4.3 | DBAC_RS04005 | -
1-(5-Phospho-D-ribosyl)-5-amino-4-imidazolecarboxylate carboxy-lyase | H+ + 5'-Phosphoribosyl-4-carboxy-5-aminoimidazole → CO2 + AIR | cytosol | 4.1.1.21 | (DBAC_RS01395 and DBAC_RS15435 and DBAC_RS15440) or DBAC_RS15435 or (DBAC_RS01395 and DBAC_RS15440) | -
2-(Formamido)-N1-(5-phosphoribosyl)acetamidine cyclo-ligase (ADP-forming) | ATP + 5'-Phosphoribosylformylglycinamidine ⇌ ADP + Phosphate + H+ + AIR | cytosol | 6.3.3.1 | DBAC_RS00230 | -
2'-Deoxyguanosine 5'-monophosphate phosphohydrolase | H2O + dGMP → Phosphate + Deoxyguanosine | cytosol | 3.1.3.5 | DBAC_RS05150 and DBAC_RS05960 and DBAC_RS05975 | -
Deoxyguanosine:orthophosphate ribosyltransferase | Phosphate + Deoxyguanosine ⇌ Guanine + deoxyribose-1-phosphate | cytosol | 2.4.2.1, 2.4.2.4 | DBAC_RS07990 and DBAC_RS02725 and DBAC_RS01675 | -
guanosine:phosphate alpha-D-ribosyltransferase | Phosphate + Guanosine ⇌ Guanine + Ribose 1-phosphate | cytosol | 2.4.2.1, 2.4.2.15 | DBAC_RS07990 and DBAC_RS02725 and DBAC_RS01675 | -
GMP:diphosphate 5-phospho-alpha-D-ribosyltransferase | PRPP + Guanine → PPi + H+ + GMP | cytosol | 2.4.2.22, 2.4.2.7, 2.4.2.8 | DBAC_RS09300 or DBAC_RS16180 | -
Guanosine 5'-monophosphate phosphohydrolase | H2O + GMP → Phosphate + Guanosine | cytosol | 3.1.3.5 | DBAC_RS05150 and DBAC_RS05960 and DBAC_RS05975 | -
ATP:GMP phosphotransferase | ATP + H+ + GMP ⇌ ADP + GDP | cytosol | 2.7.4.8 | DBAC_RS04175 and DBAC_RS14535 | -
inosine:phosphate alpha-D-ribosyltransferase | Phosphate + Inosine ⇌ HYXN + Ribose 1-phosphate | cytosol | 2.4.2.1, 2.4.2.15 | DBAC_RS07990 and DBAC_RS02725 and DBAC_RS01675 | -
IMP:diphosphate phospho-D-ribosyltransferase | PRPP + HYXN → PPi + H+ + IMP | cytosol | 2.4.2.8 | DBAC_RS09300 | -
IMP:L-aspartate ligase (GDP-forming) | GTP + L-Aspartate + IMP → Phosphate + GDP + 2 H+ + Adenylosuccinate | cytosol | 6.3.4.4 | DBAC_RS15110 | -
N6-(1,2-dicarboxyethyl)AMP AMP-lyase (fumarate-forming) | Adenylosuccinate ⇌ AMP + Fumarate | cytosol | 4.3.2.2 | DBAC_RS15525 | -
1-(5'-Phosphoribosyl)-5-amino-4-(N-succinocarboxamide)-imidazole AMP-lyase | SAICAR ⇌ H+ + Fumarate + AICAR | cytosol | 4.3.2.2 | DBAC_RS15525 | -
10-Formyltetrahydrofolate:5'-phosphoribosyl-5-amino-4-imidazolecarboxamide formyltransferase | 10-Formyltetrahydrofolate + AICAR ⇌ Tetrahydrofolate + FAICAR | cytosol | 2.1.2.3 | DBAC_RS15115 and DBAC_RS15135 | -
10-Formyltetrahydrofolate:5'-phosphoribosylglycinamide formyltransferase | 10-Formyltetrahydrofolate + GAR ⇌ H+ + Tetrahydrofolate + N-Formyl-GAR | cytosol | 2.1.2.2 | DBAC_RS12260 | -
5'-Phosphoribosylformylglycinamide:L-glutamine amido-ligase (ADP-forming) | H2O + ATP + L-Glutamine + N-Formyl-GAR → ADP + Phosphate + L-Glutamate + H+ + 5'-Phosphoribosylformylglycinamidine | cytosol | 6.3.5.3 | DBAC_RS15080 and DBAC_RS00785 | -
IMP 1,2-hydrolase (decyclizing) | H2O + IMP ⇌ FAICAR | cytosol | 2.1.2.3, 3.5.4.10 | DBAC_RS15115 and DBAC_RS15135 | -
Inosine 5'-monophosphate phosphohydrolase | H2O + IMP → Phosphate + Inosine | cytosol | 3.1.3.5, 3.1.3.99 | DBAC_RS05150 and DBAC_RS05960 and DBAC_RS05975 | -
IMP:NAD+ oxidoreductase | H2O + NAD + IMP ⇌ NADH + H+ + XMP | cytosol | 1.1.1.205 | DBAC_RS12500 | -
Xanthosine-5'-phosphate:L-glutamine amido-ligase (AMP-forming) | H2O + ATP + L-Glutamine + XMP → PPi + AMP + L-Glutamate + 3 H+ + GMP | cytosol | 6.3.5.2 | DBAC_RS12495 | -
Xanthosine 5'-phosphate phosphohydrolase | H2O + XMP → Phosphate + Xanthosine | cytosol | 3.1.3.5 | DBAC_RS05150 and DBAC_RS05960 and DBAC_RS05975 | -
Xanthosine:orthophosphate ribosyltransferase | Phosphate + Xanthosine ⇌ XAN + Ribose 1-phosphate | cytosol | 2.4.2.-, 2.4.2.1 | DBAC_RS07990 and DBAC_RS02725 and DBAC_RS01675 | -
hypoxanthine:NAD+ oxidoreductase | H2O + NAD + HYXN ⇌ NADH + H+ + XAN | cytosol | 1.17.1.4 | DBAC_RS07835 or DBAC_RS07835 | -
xanthine:NAD+ oxidoreductase | H2O + NAD + XAN → NADH + H+ + Urate | cytosol | 1.1.1.204, 1.17.1.4 | DBAC_RS07835 | -
XMP:pyrophosphate phosphoribosyltransferase | PRPP + XAN → PPi + H+ + XMP | cytosol | 2.4.2.22, 2.4.2.8 | DBAC_RS09300 or DBAC_RS16180 | -
Adenosine:phosphate alpha-D-ribosyltransferase | Phosphate + Adenosine ⇌ Adenine + Ribose 1-phosphate | cytosol | 2.4.2.1 | DBAC_RS07990 and DBAC_RS02725 and DBAC_RS01675 | -
Adenine aminohydrolase | H2O + H+ + Adenine → NH3 + HYXN | cytosol | 3.5.4.2 | DBAC_RS05415 | -
Deoxyinosine:orthophosphate ribosyltransferase | Phosphate + Deoxyinosine ⇌ HYXN + deoxyribose-1-phosphate | cytosol | 2.4.2.1, 2.4.2.4 | DBAC_RS07990 and DBAC_RS02725 and DBAC_RS01675 | -
Deoxyadenosine:orthophosphate ribosyltransferase | Phosphate + Deoxyadenosine ⇌ Adenine + deoxyribose-1-phosphate | cytosol | 2.4.2.1 | DBAC_RS07990 and DBAC_RS02725 and DBAC_RS01675 | -
2'-Deoxyguanosine 5'-triphosphate:oxydized-thioredoxin 2'-oxidoreductase | GTP + trdrd → H2O + dGTP + trdox | cytosol | 1.17.4.2 | DBAC_RS16985 | -
ATP:dGDP phosphotransferase | ATP + dGDP ⇌ ADP + dGTP | cytosol | 2.7.4.6 | DBAC_RS14475 | -
rxn04457 | 5-Hydroxy-2-oxo-4-ureido-2,5-dihydro-1H-imidazole-5-carboxylate → CO2 + (R)-Allantoin | cytosol | - | - | -
5-phosphoribosylamine:diphosphate phospho-alpha-D-ribosyltransferase (glutamate-amidating) | H2O + L-Glutamine + PRPP → PPi + L-Glutamate + H+ + 5-Phosphoribosylamine | cytosol | 2.4.2.14 | DBAC_RS16070 | -
5-Phospho-D-ribosylamine:glycine ligase (ADP-forming) | ATP + Glycine + 5-Phosphoribosylamine → ADP + Phosphate + H+ + GAR | cytosol | 6.3.4.13 | DBAC_RS01400 | -
ATP:GDP phosphotransferase | ATP + GDP ⇌ ADP + GTP | cytosol | 2.7.4.6 | DBAC_RS14475 | -
Adenosine 5'-monophosphate phosphohydrolase | H2O + AMP → Phosphate + Adenosine | cytosol | 3.1.3.5 | DBAC_RS05150 and DBAC_RS05960 and DBAC_RS05975 | -
ATP:(d)GMP phosphotransferase | ATP + H+ + dGMP ⇌ ADP + dGDP | cytosol | 2.7.4.12, 2.7.4.8 | DBAC_RS04175 and DBAC_RS14535 | -
1-(5-Phosphoribosyl)-5-amino-4-carboxyimidazole:L-aspartate ligase (ADP-forming) | ATP + L-Aspartate + 5'-Phosphoribosyl-4-carboxy-5-aminoimidazole → ADP + Phosphate + H+ + SAICAR | cytosol | 6.3.2.6 | DBAC_RS01615 | -
ATP:IDP phosphotransferase | ATP + IDP ⇌ ADP + ITP | cytosol | 2.7.4.6 | DBAC_RS14475 | -
ADPribose ribophosphohydrolase | H2O + ADPribose → AMP + 2 H+ + ribose-5-phosphate | cytosol | 3.6.1.-, 3.6.1.13, 3.6.1.21 | DBAC_RS00525 | -
ATP:sulfate adenylyltransferase | ATP + Sulfate ⇌ PPi + APS | cytosol | 2.7.7.4 | DBAC_RS04740 | -
ATP:GTP 3'-diphosphotransferase | ATP + GTP ⇌ AMP + 2 H+ + Guanosine 5'-triphosphate,3'-diphosphate | cytosol | 2.7.6.5 | DBAC_RS02230 | -
ATP diphosphate-lyase (cyclizing; 3',5'-cyclic-AMP-forming) | ATP → PPi + H+ + cAMP | cytosol | 4.6.1.1 | DBAC_RS08110 or DBAC_RS08110 | -
ATP:dAMP phosphotransferase | ATP + H+ + dAMP ⇌ ADP + dADP | cytosol | 2.7.4.11, 2.7.4.3 | DBAC_RS04005 | -
ATP:dADP phosphotransferase | ATP + dADP ⇌ ADP + dATP | cytosol | 2.7.4.6 | DBAC_RS14475 | -
2'-Deoxyadenosine 5'-monophosphate phosphohydrolase | H2O + dAMP → Phosphate + Deoxyadenosine | cytosol | 3.1.3.5 | DBAC_RS05150 and DBAC_RS05960 and DBAC_RS05975 | -
ATP:carbamate phosphotransferase | ATP + CO2 + NH3 ⇌ ADP + 2 H+ + Carbamoylphosphate | cytosol | 2.7.2.2 | DBAC_RS10885 | -
2'-Deoxyadenosine 5'-triphosphate:oxydized-thioredoxin 2'-oxidoreductase | ATP + trdrd → H2O + dATP + trdox | cytosol | 1.17.4.2 | DBAC_RS16985 | -